One subsystem of BT (cumbof/muODE), a genome-scale metabolic model of an organism or community that the file does not name: 23 reactions and 3 genes.

- NAD + Ethanol <-> H+ + NADH + Acetaldehyde in the cytosol. Ethanol:NAD+ oxidoreductase (EC 1.1.1.1), encoded by CP092641_1_1662.
- H2O + NAD + Acetaldehyde -> 2 H+ + NADH + Acetate in the cytosol. Acetaldehyde:NAD+ oxidoreductase (EC 1.2.1.3), no gene assigned.
- 2 H+ + NADH + beta-Alanine <-> H2O + NAD + 3-Aminopropanal in the cytosol. 3-aminopropanal:NAD+ oxidoreductase (EC 1.2.1.3), no gene assigned.
- NAD + Glycerol <-> H+ + NADH + D-Glyceraldehyde in the cytosol. Glycerol:NAD+ oxidoreductase (EC 1.1.1.21), encoded by CP092641_1_1662 or CP092641_1_4116 or CP092641_1_533.
- NAD + Retinol <-> H+ + NADH + Retinal in the cytosol. Retinol:NAD+ oxidoreductase (EC 1.1.1.1), encoded by CP092641_1_1662.
- NADH + Mevaldate -> NAD + Mevalonic acid in the cytosol. (R)-Mevalonate:NAD+ oxidoreductase (EC 1.1.1.1), encoded by CP092641_1_1662.
- H+ + NADH + Propanal <-> NAD + Optal in the cytosol. Propane-1,3-diol:NAD+ 1-oxidoreductase (EC 1.1.1.1), encoded by CP092641_1_1662.
- NAD + 2-phenylethanol <-> H+ + NADH + alpha-Tolualdehyde in the cytosol. Phenylethylalcohol:NAD+ oxidoreductase (EC 1.1.1.1), encoded by CP092641_1_1662.
- H2O + NAD + Protocatechuatealdehyde <-> 2 H+ + NADH + Homoprotocatechuate in the cytosol. 3,4-Dihydroxyphenylacetaldehyde:NAD+ oxidoreductase (EC 1.2.1.3), no gene assigned.
- NAD + Tyrosol <-> H+ + NADH + 4-Hydroxyphenylacetaldehyde in the cytosol. 4-Hydroxyphenylethanol:NAD+ oxidoreductase (EC 1.1.1.1), encoded by CP092641_1_1662.
- NAD + 5beta-Cholestane-3alpha,7alpha,26-triol <-> H+ + NADH + 3alpha,7alpha-Dihydroxy-5beta-cholestan-26-al in the cytosol. rxn03282 (EC 1.1.1.1), encoded by CP092641_1_1662.
- NAD + 3,4-Dihydroxyphenylethyleneglycol <-> H+ + NADH + 3,4-Dihydroxymandelaldehyde in the cytosol. 3,4-Dihydroxyphenylethyleneglycol:NAD+ oxidoreductase (EC 1.1.1.1), encoded by CP092641_1_1662.
- H2O + NAD + 3,4-Dihydroxymandelaldehyde <-> 2 H+ + NADH + Dihydroxymandelic acid in the cytosol. 3,4-Dihydroxymandelaldehyde:NAD+ oxidoreductase (EC 1.2.1.3), no gene assigned.
- H2O + NAD + 3-Methoxy-4-hydroxyphenylglycolaldehyde <-> 2 H+ + NADH + Vanillylmandelic acid in the cytosol. 3-Methoxy-4-hydroxyphenylglycolaldehyde:NAD+ oxidoreductase (EC 1.2.1.3), no gene assigned.
- NAD + Isoamyl alcohol <-> H+ + NADH + 3-Methylbutanal in the cytosol. 3-Methylbutanol:NAD(P) oxidoreductase (EC 1.1.1.1), encoded by CP092641_1_1662.
- NAD + 1-Naphthalenemethanol <-> H+ + NADH + 1-Naphthaldehyde in the cytosol. 1-hydroxymethylnaphthalene:NAD+ oxidoreductase (EC 1.1.1.1), encoded by CP092641_1_1662.
- NAD + (2-Naphthyl)methanol <-> H+ + NADH + 2-Naphthaldehyde in the cytosol. (2-naphthyl)methanol:NAD+ oxidoreductase (EC 1.1.1.1), encoded by CP092641_1_1662.
- H+ + NADH + Chloral hydrate -> H2O + NAD + Trichloroethanol in the cytosol. Trichloroethanol:NAD+ oxidoreductase (EC 1.1.1.1), encoded by CP092641_1_1662.
- H+ + NADH + Aldophosphamide <-> NAD + Alcophosphamide in the cytosol. alcophosphamide:NAD+ oxidoreductase (EC 1.1.1.1), encoded by CP092641_1_1662.
- NAD + 2-Phenyl-1,3-propanediol monocarbamate <-> H+ + NADH + 3-Carbamoyl-2-phenylpropionaldehyde in the cytosol. 2-phenyl-1,3-propanediol monocarbamate:NAD+ oxidoreductase (EC 1.1.1.1), encoded by CP092641_1_1662.
- NAD + 4-Hydroxy-5-phenyltetrahydro-1,3-oxazin-2-one <-> H+ + NADH + 5-Phenyl-1,3-oxazinane-2,4-dione in the cytosol. 4-hydroxy-5-phenyltetrahydro-1,3-oxazin-2-one:NAD+ oxidoreductase (EC 1.1.1.1), encoded by CP092641_1_1662.
- NAD + trans-3-Chloro-2-propene-1-ol <-> H+ + NADH + 3-Chloroallyl aldehyde in the cytosol. trans-3-Chloro-2-propene-1-ol:NAD+ oxidoreductase (EC 1.1.1.1), encoded by CP092641_1_1662.
- NAD + cis-3-Chloro-2-propene-1-ol <-> H+ + NADH + cis-3-Chloroallyl aldehyde in the cytosol. cis-3-Chloro-2-propene-1-ol:NAD+ oxidoreductase (EC 1.1.1.1), encoded by CP092641_1_1662.

Subsystem: L-tryptophan degradation V (side chain pathway)